EMBL GEMs Lactobacillus rhamnosus GG GG ATCC 53103: Glutamate metabolism
Organism: Lactobacillus rhamnosus GG GG ATCC 53103
3 reactions and 5 genes.
The model file names no subsystems; reactions are grouped by the subsystem or pathway that their identifiers have in BiGG, VMH, KEGG or MetaCyc, so a group may be only a fragment of its pathway.

1. Glutamine synthetase, EC 6.3.1.2
   ATP + L-Glutamate + Ammonium -> ADP + L-Glutamine + H+ + Phosphate  (cytosol)
   Genes: WP_005684252.1 or glnA [WP_005684408_1]

2. Glutamate synthase (NADPH), EC 1.4.1.13
   2-Oxoglutarate + L-Glutamine + H+ + NADPH -> 2 L-Glutamate + NADP+  (cytosol)
   Genes: WP_005686628.1 and WP_005686629.1

3. Glutamate dehydrogenase (NADP), EC 1.4.1.4
   L-Glutamate + H2O + NADP+ <-> 2-Oxoglutarate + H+ + NADPH + Ammonium  (cytosol)
   Genes: WP_014569209.1